11172 (SBRG/Pseudomonas_putida_GEMs): Transport, Inner Membrane (part 2 of 2)
Organism: an organism or community that the file does not name
296 reactions and 248 genes.
The model file names no subsystems; reactions are grouped by the subsystem or pathway that their identifiers have in BiGG, VMH, KEGG or MetaCyc, so a group may be only a fragment of its pathway.

- ATP [cytosol] + H2O [cytosol] + 1,2-didodecanoyl-sn-glycerol 3-phosphate [cytosol] => ADP [cytosol] + H+ [cytosol] + 1,2-didodecanoyl-sn-glycerol 3-phosphate [compartment p] + Phosphate [cytosol]. phosphatidate transport via ABC system n C120 periplasm, encoded by PP_4935.
- ATP [cytosol] + H2O [cytosol] + 1,2-dihexadecanoyl-sn-glycerol 3-phosphate [cytosol] => ADP [cytosol] + H+ [cytosol] + 1,2-dihexadecanoyl-sn-glycerol 3-phosphate [compartment p] + Phosphate [cytosol]. phosphatidate transport via ABC system n C160 periplasm, encoded by PP_4935.
- ATP [cytosol] + H2O [cytosol] + 1,2-dihexadec-9-enoyl-sn-glycerol 3-phosphate [cytosol] => ADP [cytosol] + H+ [cytosol] + 1,2-dihexadec-9-enoyl-sn-glycerol 3-phosphate [compartment p] + Phosphate [cytosol]. phosphatidate transport via ABC system n C161 periplasm, encoded by PP_4935.
- ATP [cytosol] + H2O [cytosol] + 1,2-dioctadecanoyl-sn-glycerol 3-phosphate [cytosol] => ADP [cytosol] + H+ [cytosol] + 1,2-dioctadecanoyl-sn-glycerol 3-phosphate [compartment p] + Phosphate [cytosol]. phosphatidate transport via ABC system n C180 periplasm, encoded by PP_4935.
- ATP [cytosol] + H2O [cytosol] + 1,2-dioctadec-11-enoyl-sn-glycerol 3-phosphate [cytosol] => ADP [cytosol] + H+ [cytosol] + 1,2-dioctadec-11-enoyl-sn-glycerol 3-phosphate [compartment p] + Phosphate [cytosol]. phosphatidate transport via ABC system n C181 periplasm, encoded by PP_4935.
- Sodium [compartment p] + Phenylacetic acid [compartment p] <=> Sodium [cytosol] + Phenylacetic acid [cytosol]. Phenylacetic acid transport via sodium symport MSF, encoded by PP_3272.
- Pb2 [compartment p] => Pb2 [cytosol]. Lead transport diffusion, no gene assigned.
- ATP [cytosol] + H2O [cytosol] + Phosphatidylethanolamine (didodecanoyl, n-C12:0) [cytosol] => ADP [cytosol] + H+ [cytosol] + Phosphatidylethanolamine (didodecanoyl, n-C12:0) [compartment p] + Phosphate [cytosol]. phosphatidylethanolamine transport via ABC system n C120 periplasm, encoded by PP_4935.
- ATP [cytosol] + H2O [cytosol] + Phosphatidylethanolamine (ditetradecanoyl, n-C14:0) [cytosol] => ADP [cytosol] + H+ [cytosol] + Phosphatidylethanolamine (ditetradecanoyl, n-C14:0) [compartment p] + Phosphate [cytosol]. phosphatidylethanolamine transport via ABC system n C140 periplasm, encoded by PP_4935.
- ATP [cytosol] + H2O [cytosol] + Phosphatidylethanolamine (ditetradec-7-enoyl, n-C14:1) [cytosol] => ADP [cytosol] + H+ [cytosol] + Phosphatidylethanolamine (ditetradec-7-enoyl, n-C14:1) [compartment p] + Phosphate [cytosol]. phosphatidylethanolamine transport via ABC system n C141 periplasm, encoded by PP_4935.
- ATP [cytosol] + H2O [cytosol] + Phosphatidylethanolamine (dihexadecanoyl, n-C16:0) [cytosol] => ADP [cytosol] + H+ [cytosol] + Phosphatidylethanolamine (dihexadecanoyl, n-C16:0) [compartment p] + Phosphate [cytosol]. phosphatidylethanolamine transport via ABC system n C160 periplasm, encoded by PP_4935.
- ATP [cytosol] + H2O [cytosol] + Phosphatidylethanolamine (dihexadec-9enoyl, n-C16:1) [cytosol] => ADP [cytosol] + H+ [cytosol] + Phosphatidylethanolamine (dihexadec-9enoyl, n-C16:1) [compartment p] + Phosphate [cytosol]. phosphatidylethanolamine transport via ABC system n C161 periplasm, encoded by PP_4935.
- ATP [cytosol] + H2O [cytosol] + Phosphatidylethanolamine (dioctadecanoyl, n-C18:0) [cytosol] => ADP [cytosol] + H+ [cytosol] + Phosphatidylethanolamine (dioctadecanoyl, n-C18:0) [compartment p] + Phosphate [cytosol]. phosphatidylethanolamine transport via ABC system n C180 periplasm, encoded by PP_4935.
- ATP [cytosol] + H2O [cytosol] + Phosphatidylethanolamine (dioctadec-11-enoyl, n-C18:1) [cytosol] => ADP [cytosol] + H+ [cytosol] + Phosphatidylethanolamine (dioctadec-11-enoyl, n-C18:1) [compartment p] + Phosphate [cytosol]. phosphatidylethanolamine transport via ABC system n C181 periplasm, encoded by PP_4935.
- ATP [cytosol] + H2O [cytosol] + Phosphatidylglycerol (didodecanoyl, n-C12:0) [cytosol] => ADP [cytosol] + H+ [cytosol] + Phosphatidylglycerol (didodecanoyl, n-C12:0) [compartment p] + Phosphate [cytosol]. phosphatidylglycerol transport via ABC system n C120 periplasm, encoded by PP_4935.
- ATP [cytosol] + H2O [cytosol] + Phosphatidylglycerol (ditetradecanoyl, n-C14:0) [cytosol] => ADP [cytosol] + H+ [cytosol] + Phosphatidylglycerol (ditetradecanoyl, n-C14:0) [compartment p] + Phosphate [cytosol]. phosphatidylglycerol transport via ABC system n C140 periplasm, encoded by PP_4935.
- ATP [cytosol] + H2O [cytosol] + Phosphatidylglycerol (ditetradec-7-enoyl, n-C14:1) [cytosol] => ADP [cytosol] + H+ [cytosol] + Phosphatidylglycerol (ditetradec-7-enoyl, n-C14:1) [compartment p] + Phosphate [cytosol]. phosphatidylglycerol transport via ABC system n C141 periplasm, encoded by PP_4935.
- ATP [cytosol] + H2O [cytosol] + Phosphatidylglycerol (dihexadecanoyl, n-C16:0) [cytosol] => ADP [cytosol] + H+ [cytosol] + Phosphatidylglycerol (dihexadecanoyl, n-C16:0) [compartment p] + Phosphate [cytosol]. phosphatidylglycerol transport via ABC system n C160 periplasm, encoded by PP_4935.
- ATP [cytosol] + H2O [cytosol] + Phosphatidylglycerol (dihexadec-9-enoyl, n-C16:1) [cytosol] => ADP [cytosol] + H+ [cytosol] + Phosphatidylglycerol (dihexadec-9-enoyl, n-C16:1) [compartment p] + Phosphate [cytosol]. phosphatidylglycerol transport via ABC system n C161 periplasm, encoded by PP_4935.
- ATP [cytosol] + H2O [cytosol] + Phosphatidylglycerol (dioctadecanoyl, n-C18:0) [cytosol] => ADP [cytosol] + H+ [cytosol] + Phosphatidylglycerol (dioctadecanoyl, n-C18:0) [compartment p] + Phosphate [cytosol]. phosphatidylglycerol transport via ABC system n C180 periplasm, encoded by PP_4935.
- ATP [cytosol] + H2O [cytosol] + Phosphatidylglycerol (dioctadec-11-enoyl, n-C18:1) [cytosol] => ADP [cytosol] + H+ [cytosol] + Phosphatidylglycerol (dioctadec-11-enoyl, n-C18:1) [compartment p] + Phosphate [cytosol]. phosphatidylglycerol transport via ABC system n C181 periplasm, encoded by PP_4935.
- ATP [cytosol] + H2O [cytosol] + Phosphatidylglycerophosphate (didodecanoyl, n-C12:0) [cytosol] => ADP [cytosol] + H+ [cytosol] + Phosphatidylglycerophosphate (didodecanoyl, n-C12:0) [compartment p] + Phosphate [cytosol]. phosphatidylglycerophosphate transport via ABC system n C120 periplasm, encoded by PP_4935.
- ATP [cytosol] + H2O [cytosol] + Phosphatidylglycerophosphate (ditetradecanoyl, n-C14:0) [cytosol] => ADP [cytosol] + H+ [cytosol] + Phosphatidylglycerophosphate (ditetradecanoyl, n-C14:0) [compartment p] + Phosphate [cytosol]. phosphatidylglycerophosphate transport via ABC system n C140 periplasm, encoded by PP_4935.
- ATP [cytosol] + H2O [cytosol] + Phosphatidylglycerophosphate (ditetradec-7-enoyl, n-C14:1) [cytosol] => ADP [cytosol] + H+ [cytosol] + Phosphatidylglycerophosphate (ditetradec-7-enoyl, n-C14:1) [compartment p] + Phosphate [cytosol]. phosphatidylglycerophosphate transport via ABC system n C141 periplasm, encoded by PP_4935.
- ATP [cytosol] + H2O [cytosol] + Phosphatidylglycerophosphate (dihexadecanoyl, n-C16:0) [cytosol] => ADP [cytosol] + H+ [cytosol] + Phosphatidylglycerophosphate (dihexadecanoyl, n-C16:0) [compartment p] + Phosphate [cytosol]. phosphatidylglycerophosphate transport via ABC system n C160 periplasm, encoded by PP_4935.
- ATP [cytosol] + H2O [cytosol] + Phosphatidylglycerophosphate (dihexadec-9-enoyl, n-C16:1) [cytosol] => ADP [cytosol] + H+ [cytosol] + Phosphatidylglycerophosphate (dihexadec-9-enoyl, n-C16:1) [compartment p] + Phosphate [cytosol]. phosphatidylglycerophosphate transport via ABC system n C161 periplasm, encoded by PP_4935.
- ATP [cytosol] + H2O [cytosol] + Phosphatidylglycerophosphate (dioctadecanoyl, n-C18:0) [cytosol] => ADP [cytosol] + H+ [cytosol] + Phosphatidylglycerophosphate (dioctadecanoyl, n-C18:0) [compartment p] + Phosphate [cytosol]. phosphatidylglycerophosphate transport via ABC system n C180 periplasm, encoded by PP_4935.
- ATP [cytosol] + H2O [cytosol] + Phosphatidylglycerophosphate (dioctadec-11-enoyl, n-C18:1) [cytosol] => ADP [cytosol] + H+ [cytosol] + Phosphatidylglycerophosphate (dioctadec-11-enoyl, n-C18:1) [compartment p] + Phosphate [cytosol]. phosphatidylglycerophosphate transport via ABC system n C181 periplasm, encoded by PP_4935.
- H+ [compartment p] + L-Phenylalanine [compartment p] <=> H+ [cytosol] + L-Phenylalanine [cytosol]. L phenylalanine reversible transport via proton symport periplasm, encoded by PP_4492 or PP_4495 or PP_0927.
- H+ [compartment p] + Phenylpyruvate [compartment p] <=> H+ [cytosol] + Phenylpyruvate [cytosol]. phenylpyruvate transport in via proton symport, no gene assigned.
- 3 Sodium [compartment p] + Phosphate [compartment p] => 3 Sodium [cytosol] + Phosphate [cytosol]. phosphate transport inout via three Na symporter periplasm, encoded by PP_0145. Closed in the default model.
- Sodium [compartment p] + (R)-Pantothenate [compartment p] => Sodium [cytosol] + (R)-Pantothenate [cytosol]. Pantothenate sodium symporter periplasm, encoded by PP_4524.
- Sodium [compartment p] + Propionate (n-C3:0) [compartment p] => Sodium [cytosol] + Propionate (n-C3:0) [cytosol]. NaPropionate symporter periplasm, no gene assigned.
- Reduced pyrroloquinoline-quinone [cytosol] <=> Reduced pyrroloquinoline-quinone [compartment p]. pyrrolo quinoline quinone transport inner membrane, no gene assigned.
- Pyrroloquinoline-quinone [cytosol] <=> Pyrroloquinoline-quinone [compartment p]. pyrrolo quinoline quinone transport inner membrane, no gene assigned.
- ATP [cytosol] + H2O [cytosol] + L-Prolinylglycine [compartment p] => ADP [cytosol] + H+ [cytosol] + Phosphate [cytosol] + L-Prolinylglycine [cytosol]. L Prolinylglycine Pro Gly transport via ABC system periplasm, encoded by (PP_0882 or PP_0884 or PP_0885) and PP_0881 and PP_0880 and PP_0879 and PP_0878.
- ATP [cytosol] + H2O [cytosol] + L-Proline [compartment p] => ADP [cytosol] + H+ [cytosol] + Phosphate [cytosol] + L-Proline [cytosol]. L proline transport via ABC system periplasm, encoded by (PP_1297 and PP_1299 and PP_1300 and PP_1298) or (PP_0868 and (PP_0869 or PP_0871) and PP_0870).
- H+ [compartment p] + L-Proline [compartment p] => H+ [cytosol] + L-Proline [cytosol]. L proline transport in via proton symport periplam, encoded by PP_2914 or PP_5031 or PP_1059.
- Sodium [compartment p] + L-Proline [compartment p] => Sodium [cytosol] + L-Proline [cytosol]. NaProline L symporter periplasm, encoded by PP_4946.
- ATP [cytosol] + H2O [cytosol] + Putrescine [compartment p] => ADP [cytosol] + H+ [cytosol] + Phosphate [cytosol] + Putrescine [cytosol]. putrescine transport via ABC system periplasm (EC 3.6.3.31), encoded by (PP_0411 and PP_0413 and PP_0414 and PP_0412) or (PP_5180 and PP_5179 and PP_5178 and PP_5177) or (PP_5181 and PP_5179 and PP_5178 and PP_5177) or (PP_3147 and PP_5179 and PP_5178 and PP_5177) or (PP_5341 and PP_5179 and PP_5178 and PP_5177) or (PP_0873 and PP_5179 and PP_5178 and PP_5177).
- H+ [compartment p] + Putrescine [compartment p] => H+ [cytosol] + Putrescine [cytosol]. putrescine transport in via proton symport, encoded by PP_1229 or PP_2586.
- Pyridoxamine [compartment p] => Pyridoxamine [cytosol]. pyridoxamine import, no gene assigned.
- P-methyltoluene [compartment p] => P-methyltoluene [cytosol]. p methyltoluene passive diffusion, no gene assigned.
- H+ [compartment p] + Quinate [compartment p] <=> H+ [cytosol] + Quinate [cytosol]. Quinateproton symport transport, encoded by PP_2553.
- 3 hydroxydecanoic acid [compartment p] <=> 3 hydroxydecanoic acid [cytosol]. R 3 Hydroxy acid transport diffusion C100 periplasm, no gene assigned.
- 3 Hydroxy 4Z decenic acid [compartment p] <=> 3 Hydroxy 4Z decenic acid [cytosol]. R 3 Hydroxy acid transport diffusion C101 periplasm, no gene assigned.
- 3 Hydroxydodecanoic acid [compartment p] <=> 3 Hydroxydodecanoic acid [cytosol]. R 3 Hydroxy acid transport diffusion C120 periplasm, no gene assigned.
- 3 Hydroxydodecanoic 6 en acid [compartment p] <=> 3 Hydroxydodecanoic 6 en acid [cytosol]. R 3 Hydroxy acid transport diffusion C121d6 periplasm, no gene assigned.
- 3 Hydroxydodecanoic 5 en acid [compartment p] <=> 3 Hydroxydodecanoic 5 en acid [cytosol]. R 3 Hydroxy acid transport diffusion C121 periplasm, no gene assigned.
- 3 Hydroxytetradecanoic acid [compartment p] <=> 3 Hydroxytetradecanoic acid [cytosol]. R 3 Hydroxy acid transport diffusion C140 periplasm, no gene assigned.
- 3 hydroxy 5Z tetradecenic acid [compartment p] <=> 3 hydroxy 5Z tetradecenic acid [cytosol]. R 3 Hydroxy acid transport diffusion C141 periplasm, no gene assigned.
- 3 hydroxy cis myristol 7 en [compartment p] <=> 3 hydroxy cis myristol 7 en [cytosol]. R 3 Hydroxy acid transport diffusion C141 periplasm, no gene assigned.
- 3 hydroxy 5Z 8Z tetradecedienic acid [compartment p] <=> 3 hydroxy 5Z 8Z tetradecedienic acid [cytosol]. R 3 Hydroxy acid transport diffusion C142 periplasm, no gene assigned.
- 3 Hydroxyhexadecanoic acid [compartment p] <=> 3 Hydroxyhexadecanoic acid [cytosol]. R 3 Hydroxy acid transport diffusion C160 periplasm, no gene assigned.
- (R)-3-Hydroxybutanoate [compartment p] <=> (R)-3-Hydroxybutanoate [cytosol]. R 3 Hydroxy acid transport diffusion C40 periplasm, no gene assigned.
- 3 Hydroxypentanoic acid [compartment p] <=> 3 Hydroxypentanoic acid [cytosol]. R 3 Hydroxy acid transport diffusion C50 periplasm, no gene assigned.
- 3 hydroxyhexanoic acid [compartment p] <=> 3 hydroxyhexanoic acid [cytosol]. R 3 Hydroxy acid transport diffusion C60 periplasm, no gene assigned.
- 3 hydroxyheptanoic acid [compartment p] <=> 3 hydroxyheptanoic acid [cytosol]. R 3 Hydroxy acid transport diffusion C70 periplasm, no gene assigned.
- 3 hydroxyoctanoic acid [compartment p] <=> 3 hydroxyoctanoic acid [cytosol]. R 3 Hydroxy acid transport diffusion C80 periplasm, no gene assigned.
- 3 hydroxynonanoic acid [compartment p] <=> 3 hydroxynonanoic acid [cytosol]. R 3 Hydroxy acid transport diffusion C90 periplasm, no gene assigned.
- 3 Hydroxy 10 phenyldecanoic acid [compartment p] <=> 3 Hydroxy 10 phenyldecanoic acid [cytosol]. R 3 Hydroxyphenyl acid transport diffusion C100 periplasm, no gene assigned.
- 3 Hydroxyphenylbutanoic acid [compartment p] <=> 3 Hydroxyphenylbutanoic acid [cytosol]. R 3 Hydroxyphenyl acid transport diffusion C40 periplasm, no gene assigned.
- 3 Hydroxy 5 phenylpentanoic acic [compartment p] <=> 3 Hydroxy 5 phenylpentanoic acic [cytosol]. R 3 Hydroxyphenyl acid transport diffusion C50 periplasm, no gene assigned.
- 3 Hydroxy 6 phenylhexanoic acid [compartment p] <=> 3 Hydroxy 6 phenylhexanoic acid [cytosol]. R 3 Hydroxyphenyl acid transport diffusion C60 periplasm, no gene assigned.
- 3 Hydroxy 7 phenylheptanoic acid [compartment p] <=> 3 Hydroxy 7 phenylheptanoic acid [cytosol]. R 3 Hydroxyphenyl acid transport diffusion C70 periplasm, no gene assigned.
- 3 Hydroxy 8 phenyloctanoic acid [compartment p] <=> 3 Hydroxy 8 phenyloctanoic acid [cytosol]. R 3 Hydroxyphenyl acid transport diffusion C80 periplasm, no gene assigned.
- 3 Hydroxy 9 phenylnonanoic acid [compartment p] <=> 3 Hydroxy 9 phenylnonanoic acid [cytosol]. R 3 Hydroxyphenyl acid transport diffusion C90 periplasm, no gene assigned.
- 3 Hydroxy 4 acetylthiobutanoic acid [compartment p] <=> 3 Hydroxy 4 acetylthiobutanoic acid [cytosol]. R 3 Hydroxyacetylthio acid transport diffusion C40 periplasm, no gene assigned.
- 3 Hydroxy 6acetylthiohexanoic acid [compartment p] <=> 3 Hydroxy 6acetylthiohexanoic acid [cytosol]. R 3 Hydroxyacetylthio acid transport diffusion C60 periplasm, no gene assigned.
- ATP [cytosol] + H2O [cytosol] + D-Ribose [compartment p] => ADP [cytosol] + H+ [cytosol] + Phosphate [cytosol] + D-Ribose [cytosol]. D ribose transport via ABC system periplasm (EC 3.6.3.17), encoded by PP_2455 and PP_2454 and PP_2456 and rbsD.
- H+ [compartment p] + Antimonite [compartment p] => H+ [cytosol] + Antimonite [cytosol]. antimonite ireversible transport via symport periplasm, no gene assigned.
- H+ [compartment p] + L-Serine [compartment p] <=> H+ [cytosol] + L-Serine [cytosol]. L serine reversible transport via proton symport periplasm, encoded by PP_3589.
- Sodium [compartment p] + L-Serine [compartment p] => Sodium [cytosol] + L-Serine [cytosol]. L serine via sodium symport periplasm, encoded by PP_2443.
- H+ [compartment p] + Shikimate [compartment p] => H+ [cytosol] + Shikimate [cytosol]. shikimate transport in via proton symport periplasm, encoded by PP_2553.
- ATP [cytosol] + H2O [cytosol] + Sulfite [compartment p] => ADP [cytosol] + H+ [cytosol] + Phosphate [cytosol] + Sulfite [cytosol]. sulfite transport via ABC system periplasm, encoded by (PP_5168 and PP_5170 and PP_5169 and PP_4305) or (PP_5168 and PP_5171 and PP_5170 and PP_5169).
- Sodium [compartment p] + Sulfate [compartment p] => Sodium [cytosol] + Sulfate [cytosol]. sulfate transport via sodium symport, encoded by PP_3931.
- ATP [cytosol] + H2O [cytosol] + Spermidine [compartment p] => ADP [cytosol] + H+ [cytosol] + Phosphate [cytosol] + Spermidine [cytosol]. spermidine transport via ABC system periplasm (EC 3.6.3.31), encoded by PP_0411 and PP_0413 and PP_0414 and PP_0412.
- ATP [cytosol] + H2O [cytosol] + Sulfoacetate [compartment p] => ADP [cytosol] + H+ [cytosol] + Phosphate [cytosol] + Sulfoacetate [cytosol]. sulfoacetate transport via ABC system periplasm, encoded by (PP_0233 and PP_0232 and PP_0231) or (PP_0237 and PP_0240 and PP_0239).
- Trans 4 Hydroxycinnamate [compartment p] <=> Trans 4 Hydroxycinnamate [cytosol]. T4HCINNM transport via diffusion periplasm, no gene assigned.
- ATP [cytosol] + H2O [cytosol] + Taurine [compartment p] => ADP [cytosol] + H+ [cytosol] + Phosphate [cytosol] + Taurine [cytosol]. taurine transport via ABC system periplasm (EC 3.6.3.36), encoded by (PP_0233 and PP_0232 and PP_0231) or (PP_0237 and PP_0240 and PP_0239).
- Thiocyanate [compartment p] <=> Thiocyanate [cytosol]. Thiocyanate transport via diffusion periplasm to periplasm, encoded by PP_s0001.
- Protein disulfide isomerase II (oxidized) [compartment p] + Fused thiol:disulfide interchange protein (reduced) [cytosol] => Protein disulfide isomerase II (reduced) [compartment p] + Fused thiol:disulfide interchange protein (oxidized) [cytosol]. thioldisulfide reductase DsbC, encoded by (PP_1469 and PP_0561) or (PP_1469 and PP_4235).
- Fused thiol:disulfide interchange protein (reduced) [cytosol] + Periplasmic disulfide isomerase/thiol-disulphide oxidase (oxidized) [compartment p] => Fused thiol:disulfide interchange protein (oxidized) [cytosol] + Periplasmic disulfide isomerase/thiol-disulphide oxidase (reduced) [compartment p]. thioldisulfide reductase DsbG, encoded by (PP_4235 and PP_4237) or (PP_0561 and PP_4237).
- H+ [compartment p] + Thymine [compartment p] => H+ [cytosol] + Thymine [cytosol]. thymine transport out via proton antiport periplasm, encoded by PP_4035.
- 2 4 6 Trinitrotoluene [compartment p] => 2 4 6 Trinitrotoluene [cytosol]. Trinitrotoluene transport via diffusion periplasm to cytosol irreversible, no gene assigned.
- Toluene [compartment p] => Toluene [cytosol]. Toluene transport via diffusion, no gene assigned.
- H+ [compartment p] + L-Tryptophan [compartment p] <=> H+ [cytosol] + L-Tryptophan [cytosol]. L tryptophan reversible transport via proton symport periplasm, encoded by PP_0927 or PP_4492.
- H+ [compartment p] + Tetracycline [compartment p] => H+ [cytosol] + Tetracycline [cytosol]. Tetracycline transport, no gene assigned.
- H+ [compartment p] + L-Tyrosine [compartment p] <=> H+ [cytosol] + L-Tyrosine [cytosol]. L tyrosine reversible transport via proton symport periplasm, encoded by PP_4492 or PP_4495 or PP_0927.
- H+ [compartment p] + Uracil [compartment p] => H+ [cytosol] + Uracil [cytosol]. uracil transport in via proton symport periplasm, encoded by PP_0745 or PP_4290 or PP_3992 or PP_4643.
- 2 H+ [compartment p] + Urea [compartment p] => 2 H+ [cytosol] + Urea [cytosol]. urea reversible transport via proton symport 2 H, encoded by PP_4302.
- Urea [compartment p] <=> Urea [cytosol]. Urea transport via facilitate diffusion periplasm, encoded by PP_1076.
- ATP [cytosol] + H2O [cytosol] + L-Valine [compartment p] => ADP [cytosol] + H+ [cytosol] + Phosphate [cytosol] + L-Valine [cytosol]. L valine transport via ABC system periplasm, encoded by (PP_1137 and PP_1138 and PP_1139 and PP_1140 and PP_1141) or (PP_4863 and PP_4864 and PP_4866 and PP_4867 and PP_4865) or (PP_1137 and PP_1138 and PP_1139 and PP_1140 and PP_1141) or (PP_1297 and PP_1299 and PP_1300 and PP_1298).
- H+ [compartment p] + L-Valine [compartment p] <=> H+ [cytosol] + L-Valine [cytosol]. L valine reversible transport via proton symport periplasm, encoded by PP_4184.
- H+ [compartment p] + Vanillate [compartment p] <=> H+ [cytosol] + Vanillate [cytosol]. Vanillateproton symport transport, encoded by PP_3740.
- H+ [compartment p] + Vanillin [compartment p] <=> H+ [cytosol] + Vanillin [cytosol]. Vanillinproton symport transport, encoded by PP_3740.
- H+ [compartment p] + Xanthine [compartment p] => H+ [cytosol] + Xanthine [cytosol]. xanthine transport in via proton symport periplasm, encoded by PP_3992 or PP_0745 or PP_4290 or PP_4643.
- H+ [compartment p] + Potassium [compartment p] + Zinc [cytosol] => H+ [cytosol] + Potassium [cytosol] + Zinc [compartment p]. zinc transport out via antiport periplasm, encoded by PP_0026.
- N Acetylmethionine sulfoximine [compartment p] <=> N Acetylmethionine sulfoximine [cytosol]. N_Acetylmethionine_sulfoximine transport citoplasm, no gene assigned.
- N Acetylphosphinothricin [compartment p] <=> N Acetylphosphinothricin [cytosol]. N_Acetylphosphinothricin transport citoplasm, no gene assigned.
- 2 Decanone [compartment p] <=> 2 Decanone [cytosol]. D2ONE transport via diffusion periplasm, no gene assigned.
- 3 Decanone [compartment p] <=> 3 Decanone [cytosol]. D3ONE transport via diffusion periplasm, no gene assigned.
- 4 Decanone [compartment p] <=> 4 Decanone [cytosol]. D4ONE transport via diffusion periplasm, no gene assigned.
- Methionine sulfoximine [compartment p] <=> Methionine sulfoximine [cytosol]. Methionine_sulfoximine transport citoplasm, no gene assigned.
- 2 Nonanone [compartment p] <=> 2 Nonanone [cytosol]. N2ONE transport via diffusion periplasm, no gene assigned.
- L Phosphinothricin [compartment p] <=> L Phosphinothricin [cytosol]. L_Phosphinothricin transport citoplasm, no gene assigned.
- 2 Undecanone [compartment p] <=> 2 Undecanone [cytosol]. UND2ONE transport via diffusion periplasm, no gene assigned.
- Phosphoenolpyruvate [cytosol] + D-Tagatose [compartment p] => Pyruvate [cytosol] + D-Tagatose-1-phosphate [cytosol]. D Tagatose transport via PEPPyr PTS periplasm, encoded by None and None and PtsI.
- (R)-Propane-1,2-diol [compartment p] <=> (R)-Propane-1,2-diol [cytosol]. (R)-Propane-1,2-diol facilitated transport (periplasm), no gene assigned.
- N-Acetyl-D-glucosamine [compartment p] + Phosphoenolpyruvate [cytosol] => N-Acetyl-D-glucosamine 6-phosphate [cytosol] + Pyruvate [cytosol]. N-Acetyl-D-glucosamine transport via PEP:Pyr PTS  (periplasm), encoded by (ptsI and crr and ptsH and ptsG) or (ptsH and ptsI and nagE).
- N-Acetyl-D-mannosamine [compartment p] + Phosphoenolpyruvate [cytosol] => N-Acetyl-D-mannosamine 6-phosphate [cytosol] + Pyruvate [cytosol]. N-acetyl-D-mannosamine transport via PTS  (periplasm), encoded by ptsH and manY and ptsI and manX and manZ.
- N-Acetylneuraminate [compartment p] + H+ [compartment p] => N-Acetylneuraminate [cytosol] + H+ [cytosol]. N-acetylneuraminate proton symport (periplasm), encoded by nanT.
- D-Allose [compartment p] + ATP [cytosol] + H2O [cytosol] => ADP [cytosol] + D-Allose [cytosol] + H+ [cytosol] + Phosphate [cytosol]. D-allose transport via ABC system (periplasm), encoded by alsA and alsB and alsC.
- Butyrate (n-C4:0) [compartment p] + H+ [compartment p] <=> Butyrate (n-C4:0) [cytosol] + H+ [cytosol]. Butyrate transport via proton symport, reversible (periplasm), encoded by atoE.
- Dihydroxyacetone [compartment p] <=> Dihydroxyacetone [cytosol]. Dihydroxyacetone transport via facilitated diffusion (periplasm), no gene assigned.
- L-Fucose [compartment p] + H+ [compartment p] <=> L-Fucose [cytosol] + H+ [cytosol]. L-fucose transport via proton symport (periplasm), encoded by fucP.
- ATP [cytosol] + D-Galactose [compartment p] + H2O [cytosol] => ADP [cytosol] + D-Galactose [cytosol] + H+ [cytosol] + Phosphate [cytosol]. D-galactose transport via ABC system (periplasm) (EC 3.6.3.17), encoded by (mglC and mglA and mglB) or (ytfQ and ytfT and ytfR and yjfF).
- Galactitol [compartment p] + Phosphoenolpyruvate [cytosol] => Galactitol 1-phosphate [cytosol] + Pyruvate [cytosol]. Galactitol transport via PEP:Pyr PTS (periplasm), encoded by gatC and ptsH and gatA and gatB and ptsI.
- D-Glucosamine [compartment p] + Phosphoenolpyruvate [cytosol] => D-Glucosamine 6-phosphate [cytosol] + Pyruvate [cytosol]. D-glucosamine transport via PEP:Pyr PTS (periplasm), encoded by ptsH and ptsI and manZ and manX and manY.
- Glycerol 3-phosphate [compartment p] + Phosphate [cytosol] => Glycerol 3-phosphate [cytosol] + Phosphate [compartment p]. Glycerol-3-phosphate : phosphate antiporter (periplasm), encoded by glpT.
- H+ [compartment p] + L-Lyxose [compartment p] => H+ [cytosol] + L-Lyxose [cytosol]. L-Lyxose transport via proton symport (periplasm), encoded by rhaT.
- H+ [compartment p] + 1-O-methyl-Beta-D-glucuronate [compartment p] => H+ [cytosol] + 1-O-methyl-Beta-D-glucuronate [cytosol]. 1-O-methyl-Beta-D-glucuronate transport via proton symport (periplasm), encoded by uidB.
- D-Mannitol [compartment p] + Phosphoenolpyruvate [cytosol] => D-Mannitol 1-phosphate [cytosol] + Pyruvate [cytosol]. Mannitol transport via PEP:Pyr PTS (periplasm), encoded by (ptsH and mtlA and ptsI) or (ptsH and cmtB and cmtA and ptsI) or (ptsH and srlB and srlA and srlE and ptsI).
- Phosphoenolpyruvate [cytosol] + D-Sorbitol [compartment p] => Pyruvate [cytosol] + D-Sorbitol 6-phosphate [cytosol]. D-sorbitol transport via PEP:Pyr PTS (periplasm), encoded by ptsI and srlB and srlE and srlA and ptsH.
- H+ [compartment p] + Uridine [compartment p] => H+ [cytosol] + Uridine [cytosol]. Uridine transport in via proton symport (periplasm), no gene assigned.
- H+ [compartment p] + Phenol [compartment p] <=> H+ [cytosol] + Phenol [cytosol]. phenol transport via proton symport to cytoplasm), no gene assigned.
- 4-Hydroxyphenylacetate [compartment p] + H+ [compartment p] => 4-Hydroxyphenylacetate [cytosol] + H+ [cytosol]. 4 hydroxyphenylacetate transport in via proton symport periplasm, no gene assigned.
- L-Arabinose [cytosol] + H+ [compartment p] => L-Arabinose [compartment p] + H+ [cytosol]. L arabinose transport via proton antiport periplasm, encoded by PP_2428.
- L-Arabinose [compartment p] + ATP [cytosol] + H2O [cytosol] => ADP [cytosol] + L-Arabinose [cytosol] + H+ [cytosol] + Phosphate [cytosol]. L-arabinose transport via ABC system (periplasm) (EC 3.6.3.17), encoded by araH and araF and araG.
- ATP [cytosol] + Chromate [compartment p] + H2O [cytosol] => ADP [cytosol] + Chromate [cytosol] + H+ [cytosol] + Phosphate [cytosol]. chromate transport via ABC system periplasm, encoded by (PP_5168 and PP_5171 and PP_5170 and PP_5169) or (PP_5168 and PP_5170 and PP_5169 and PP_4305).
- Chromate [cytosol] + H+ [compartment p] => Chromate [compartment p] + H+ [cytosol]. chromate transport out via proton antiport cytoplasm to periplasm, encoded by PP_2556.
- ATP [cytosol] + L-Cysteine [compartment p] + H2O [cytosol] => ADP [cytosol] + L-Cysteine [cytosol] + H+ [cytosol] + Phosphate [cytosol]. L cysteine uptake via ABC system periplasm (EC 3.6.3.21), encoded by PP_0225 and PP_0227 and PP_0226.
- L-Cysteine [cytosol] => L-Cysteine [compartment p]. L cysteine export via facilitated transport, encoded by PP_2872.
- H+ [compartment p] + L-Homoserine [cytosol] => H+ [cytosol] + L-Homoserine [compartment p]. L homoserineserine efflux via proton symport, encoded by PP_2239.
- H+ [compartment p] + L-Homoserine [compartment p] => H+ [cytosol] + L-Homoserine [cytosol]. L homoserine via proton symport, no gene assigned.
- ATP [cytosol] + H2O [cytosol] + Protoheme [compartment p] => ADP [cytosol] + H+ [cytosol] + Protoheme [cytosol] + Phosphate [cytosol]. protoheme transport via ABC system periplasm to cytosol, encoded by PP_4689 and PP_4687 and PP_4688 and PP_4686.
- ATP [cytosol] + H2O [cytosol] + Protoheme [cytosol] => ADP [cytosol] + H+ [cytosol] + Protoheme [compartment p] + Phosphate [cytosol]. protoheme transport via ABC system periplasm (EC 3.6.3.41), encoded by PP_4327 and PP_4326 and PP_4325.
- 2 H+ [compartment p] + Succinate [compartment p] => 2 H+ [cytosol] + Succinate [cytosol]. succinate transport via proton symport 2 H periplasm, encoded by PP_1188 or PP_2056 or PP_2255.
- Succinate [cytosol] + L-tartrate [compartment p] <=> Succinate [compartment p] + L-tartrate [cytosol]. Tartrate/succinate antiporter (periplasm), encoded by ttdT.
- ATP [cytosol] + H2O [cytosol] + L-Threonine [compartment p] => ADP [cytosol] + H+ [cytosol] + Phosphate [cytosol] + L-Threonine [cytosol]. L threonine transport via ABC system periplasm, encoded by PP_1137 and PP_1138 and PP_1139 and PP_1140 and PP_1141.
- H+ [compartment p] + L-Threonine [cytosol] => H+ [cytosol] + L-Threonine [compartment p]. L threonine efflux transport via proton antiport periplasm, encoded by PP_2239.
- Sodium [compartment p] + L-Threonine [compartment p] => Sodium [cytosol] + L-Threonine [cytosol]. L threonine via sodium symport periplasm, encoded by PP_2443. Closed in the default model.